One subsystem of Gut microbiome atlas model msp_0396, a genome-scale metabolic model of Adlercreutzia equolifaciens (metagenomic species pangenome msp_0396): 15 reactions.
The model file names no subsystems; reactions are grouped by the subsystem or pathway that their identifiers have in BiGG, VMH, KEGG or MetaCyc, so a group may be only a fragment of its pathway.

reaction | equation | compartment | EC | gene rule | PMID
Hexosaminidase | H2O + Chitobiose → 2 N-Acetyl-D-glucosamine | cytosol | 3.2.1.52 | - | -
CTP:N-acylneuraminate cytidylyltransferase | CTP + Neu5Ac → PPi + CMP-N-acetylneuraminate | cytosol | 2.7.7.43 | - | -
D-Glucosamine 1-phosphate 1,6-phosphomutase | D-Glucosamine1-phosphate ⇌ D-Glucosamine phosphate | cytosol | 5.4.2.10, 5.4.2.2 | - | -
D-Glucosamine-6-phosphate ketol-isomerase(deaminating) | H2O + D-Glucosamine phosphate ⇌ NH3 + D-fructose-6-phosphate | cytosol | 3.5.99.6 | - | -
CTP:N-acylneuraminate cytidylyltransferase | CTP + NeuNGc → PPi + CMP-NeuNGc | cytosol | 2.7.7.43 | - | -
Acetyl-CoA:D-glucosamine-1-phosphate N-acetyltransferase | Acetyl-CoA + D-Glucosamine1-phosphate → CoA + H+ + N-Acetyl-D-glucosamine1-phosphate | cytosol | 2.3.1.157, 2.3.1.4 | - | -
UTP:N-acetyl-alpha-D-glucosamine-1-phosphate uridylyltransferase | UTP + N-Acetyl-D-glucosamine1-phosphate ⇌ PPi + UDP-N-acetylglucosamine | cytosol | 2.7.7.23 | - | -
UDP-N-acetyl-D-glucosamine 2-epimerase | UDP-N-acetylglucosamine ⇌ UDP-N-acetyl-D-mannosamine | cytosol | 5.1.3.14 | - | -
rxn01953 | H2O + UDP-N-acetyl-D-mannosamine → UDP + N-Acetyl-D-mannosamine | cytosol | 3.1.4.-, 5.1.3.14 | - | -
UDP-N-acetyl-D-mannosamine:NAD+ 1-oxidoreductase | H2O + 2 NAD + UDP-N-acetyl-D-mannosamine → 2 NADH + 3 H+ + UDP-N-acetyl-D-mannosaminouronate | cytosol | 1.1.1.- | - | -
UDP-N-acetyl-D-glucosamine:NAD+ 6-oxidoreductase | H2O + 2 NAD + UDP-N-acetylglucosamine → 2 NADH + 3 H+ + UDP-N-acetyl-D-glucosaminouronate | cytosol | 1.1.1.136 | - | -
Phosphoenolpyruvate:UDP-N-acetyl-D-glucosamine | UDP-N-acetylglucosamine + Phosphoenolpyruvate ⇌ Phosphate + H+ + UDP-N-acetylglucosamine enolpyruvate | cytosol | 2.5.1.7 | - | -
UDP-N-acetylmuramate:NADP+ oxidoreductase | NADH + H+ + UDP-N-acetylglucosamine enolpyruvate → NAD + UDP-MurNAc | cytosol | 1.1.1.158 | - | -
UDP-N-acetylmuramate:NADP+ oxidoreductase | NADPH + H+ + UDP-N-acetylglucosamine enolpyruvate → NADP + UDP-MurNAc | cytosol | 1.1.1.158 | - | -
rxn07474 | 2-Oxoglutarate + UDP-L-Ara4N → L-Glutamate + UDP-L-Ara4O | cytosol | 2.6.1.- | - | -

Subsystem: Amino sugar and nucleotide sugar metabolism